Reactions with no subsystem in Shewanella baltica (strain OS185) (part 2 of 5)
Subsystem of Path2Models BMID000000141705, a genome-scale metabolic model of Shewanella baltica (strain OS185). It holds 814 reactions and 586 genes.

reaction | equation | compartment | EC | gene rule | PMID
MNXR62620_i | 2 CO(2) + methanethiol + ethene <-> 4-methylthio-2-oxobutanoate + hydroxyl | intracellular | - | - | -
MNXR62621_i | H(+) + Fe(2+) + hydrogen peroxide <-> Fe(3+) + H2O + hydroxyl | intracellular | - | - | -
MNXR62372_i | H(+) + 8-oxo-dGTP <-> dGTP(3-) + hydroxyl | intracellular | - | - | -
MNXR62371_i | H(+) + 8-oxo-GTP <-> GTP + hydroxyl | intracellular | - | - | -
MNXR24366_i | H2O + dGTP(3-) + an oxidized flavodoxin <-> a reduced flavodoxin + GTP | intracellular | - | - | -
MNXR24365_i | H2O + dATP + an oxidized flavodoxin <-> ATP + a reduced flavodoxin | intracellular | - | - | -
MNXR24363_i | H2O + dCTP(3-) + an oxidized flavodoxin <-> a reduced flavodoxin + CTP(3-) | intracellular | - | - | -
MNXR24364_i | H2O + an oxidized flavodoxin + dUTP(3-) <-> UTP (3-) + a reduced flavodoxin | intracellular | - | - | -
MNXR49917_i | S-adenosyl-L-methionine + a reduced flavodoxin + a [formate C acetyltransferase]-glycine <-> a [formate C acetyltransferase]-glycin -2-yl radical + a flavodoxin semiquinone + 5'-deoxyadenosine + L-methionine zwitterion | intracellular | 1.97.1.4 | MetaCyc_GJ99_2772_MONOMER | -
MNXR49040_i | H(+) + biotin + 2 5'-deoxyadenosine + 2 L-methionine zwitterion + an unsulfurated sulfur acceptor <-> dethiobiotin(1-) + 2 S-adenosyl-L-methionine + S-sulfanyl-[acceptor] | intracellular | 2.8.1.6 | MetaCyc_GJ99_1798_MONOMER | -
MNXR49860_i | H(+) + S-adenosyl-L-homocysteine + 5'-deoxyadenosine + L-methionine zwitterion + an unsulfurated sulfur acceptor + 2-methylthio-N-6-isopentyl adenosine-37 tRNA <-> 2 S-adenosyl-L-methionine + N-6-isopentyl adenosine-37 tRNA + S-sulfanyl-[acceptor] | intracellular | 2.8.1.- | MetaCyc_GJ99_3422_MONOMER | -
MNXR49618_i | an L-cysteine desulfurase + S-sulfanyl-[acceptor] <-> an [L-cysteine desulfurase]-S-sulfanyl-L-cysteine + a sulfur acceptor | intracellular | - | MetaCyc_GJ99_2449_MONOMER | -
MNXR22178_i | a carboxy-adenylated small subunit of molybdopterin synthase + an [L-cysteine desulfurase]-S-sulfanyl-L-cysteine <-> a thiocarboxylated small subunit of molybdopterin synthase + AMP + an L-cysteine desulfurase | intracellular | 2.8.1.11 | - | -
MNXR63500_i | 2 a small subunit of molybdopterin synthase + molybdopterin(3-) <-> 2 a thiocarboxylated small subunit of molybdopterin synthase + precursor Z + H2O | intracellular | 2.8.1.12 | MetaCyc_GJ99_297_MONOMER | -
MNXR9544_i | diphosphate(3-) + precursor Z <-> GTP | intracellular | 4.1.99.18 | MetaCyc_GJ99_294_MONOMER | -
MNXR22265_i | AMP + an L-cysteine desulfurase + a thiocarboxy-adenylated-[ThiS-Protein] <-> an [L-cysteine desulfurase]-S-sulfanyl-L-cysteine + a carboxy-adenylated-[ThiS sulfur-carrier protein] | intracellular | - | - | -
MNXR24160_i | L-cysteine zwitterion + an L-cysteine desulfurase <-> L-alanine zwitterion + an [L-cysteine desulfurase]-S-sulfanyl-L-cysteine | intracellular | 2.8.1.7 | MetaCyc_GJ99_2449_MONOMER | -
MNXR49832_i | L-cysteine zwitterion + a [ThiI sulfur-carrier protein]-L-cysteine <-> a [ThiI sulfur-carrier protein]-S-sulfanylcysteine + L-alanine zwitterion | intracellular | 2.8.1.7 | MetaCyc_GJ99_2449_MONOMER | -
MNXR24016_i | a ThiI sulfur-carrier protein + AMP + a thiocarboxy-adenylated-[ThiS-Protein] <-> a [ThiI sulfur-carrier protein]-S-sulfanylcysteine + a carboxy-adenylated-[ThiS sulfur-carrier protein] | intracellular | - | - | -
MNXR62633_i | H(+) + L-cysteine zwitterion + a sulfur acceptor <-> L-alanine zwitterion + S-sulfanyl-[acceptor] | intracellular | 2.8.1.7 | MetaCyc_GJ99_2449_MONOMER | -
MNXR57541_i | H(+) + S-adenosyl-L-homocysteine + N1-methylguanine9 in tRNA <-> guanine9 in tRNA + S-adenosyl-L-methionine | intracellular | 2.1.1.221 | MetaCyc_GJ99_1291_MONOMER | -
MNXR57540_i | H(+) + S-adenosyl-L-homocysteine + N1-methylguanine37 in tRNA <-> guanine37 in tRNA + S-adenosyl-L-methionine | intracellular | 2.1.1.228 | MetaCyc_GJ99_1291_MONOMER | -
MNXR59168_i: S-adenosyl-L-methionine:tRNA 5-methylaminomethyl-2-thiouridine methyltransferase | H(+) + S-adenosyl-L-homocysteine + tRNA containing 5-methylaminomethyl-2-thiouridylate <-> S-adenosyl-L-methionine + a tRNA containing 5-aminomethyl-2-thiouridine | intracellular | 2.1.1.61 | MetaCyc_GJ99_2534_MONOMER | -
MNXR24116_i | H(+) + S-adenosyl-L-homocysteine + a [protein]-N5-methyl-L-glutamine <-> S-adenosyl-L-methionine + a [protein]-L-glutamine | intracellular | - | MetaCyc_GJ99_3733_MONOMER | -
MNXR61902_i | H2O + a [protein]-L-glutamine <-> NH4(+) + peptidyl-glutamate | intracellular | 3.5.1.44 | MetaCyc_GJ99_2306_MONOMER | -
MNXR61903_i | S-adenosyl-L-methionine + peptidyl-glutamate <-> a protein-L-glutamate--O5-methyl-ester + S-adenosyl-L-homocysteine | intracellular | 2.1.1.80 | MetaCyc_GJ99_2379_MONOMER or MetaCyc_GJ99_2307_MONOMER or MetaCyc_GJ99_3060_MONOMER | -
MNXR62022_i | methanol + peptidyl-glutamate <-> a protein-L-glutamate--O5-methyl-ester + H2O | intracellular | 3.1.1.61 | MetaCyc_GJ99_2305_MONOMER or MetaCyc_GJ99_3012_MONOMER | -
MNXR36762_i | H(+) + 5-methoxy-2-methyl-3-octaprenylhydroquinone + S-adenosyl-L-homocysteine <-> S-adenosyl-L-methionine + 6-methoxy-2-octaprenylhydroquinone | intracellular | 2.1.1.201 | MetaCyc_GJ99_443_MONOMER | -
MNXR24120_i | 2 H(+) + an epoxyqueuosine34 in tRNA + adenine + L-methionine zwitterion <-> a 7-aminomethyl-7-deazaguanosine34 in tRNA + S-adenosyl-L-methionine | intracellular | 2.4.99.17 | MetaCyc_GJ99_2889_MONOMER | -
MNXR63854_i | 7-ammoniomethyl-7-deazaguanine + a guanine34 in tRNA <-> a 7-aminomethyl-7-deazaguanosine34 in tRNA + guanine | intracellular | 2.4.2.29 | MetaCyc_GJ99_2888_MONOMER | -
MNXR24172_i | H2O + guanosine <-> aldehydo-D-ribose + guanine | intracellular | 3.2.2.1 | MetaCyc_GJ99_3767_MONOMER | -
MNXR37246_i | H2O + purine ribonucleoside <-> aldehydo-D-ribose + purine nucleobase | intracellular | 3.2.2.1 | MetaCyc_GJ99_3767_MONOMER | -
MNXR24171_i | H2O + xanthosine <-> aldehydo-D-ribose + 9H-xanthine | intracellular | 3.2.2.1 | MetaCyc_GJ99_3767_MONOMER | -
MNXR24255_i | beta-D-ribose <-> aldehydo-D-ribose | intracellular | - | - | -
MNXR20082_i | H2O + adenosine <-> adenine + aldehydo-D-ribose | intracellular | 3.2.2.7 | - | -
MNXR62118_i | H(+) + ADP + D-ribose 5-phosphate <-> aldehydo-D-ribose + ATP | intracellular | 2.7.1.15 | MetaCyc_GJ99_3768_MONOMER | -
MNXR20463_i | H2O + inosine <-> aldehydo-D-ribose + hypoxanthine | intracellular | 3.2.2.2 | - | -
MNXR5507_i | H2O + cytidine <-> aldehydo-D-ribose + cytosine | intracellular | 3.2.2.- | - | -
MNXR22786_i | H(+) + ribose-1-arsenate + dihydrolipoate <-> lipoate + aldehydo-D-ribose + arsenite(1-) | intracellular | - | MetaCyc_GJ99_1829_MONOMER | -
MNXR6175_i | H2O + uridine <-> uracil + aldehydo-D-ribose | intracellular | 3.2.2.3 | MetaCyc_GJ99_3767_MONOMER | -
MNXR24137_i | uracil + an AP(apurinic or apyrimidinic) site created by glycosylic bond cleavage <-> a DNA with uracil | intracellular | 3.2.2.27 | MetaCyc_GJ99_1062_MONOMER | -
MNXR24028_i | H2O + arsenite(1-) + an oxidized glutaredoxin <-> a reduced glutaredoxin + arsenate(2-) | intracellular | 1.20.4.1 | MetaCyc_GJ99_1829_MONOMER | -
MNXR20655_i | 2 glutathione + an oxidized glutaredoxin <-> glutathione disulfide(2-) + a reduced glutaredoxin | intracellular | 1.8.4.- | - | -
MNXR62674_i | 3 H(+) + selenous acid + AMP + glutathione disulfide(2-) <-> 2 H(+) + adenosine 5'-phosphoselenate + 2 glutathione | intracellular | 1.8.4.9 | - | -
MNXR24790_i | elemental sulfur + glutathione <-> S-sulfanylglutathionate(1-) | intracellular | - | - | -
MNXR23095_i | glutathione + intracellular S0 <-> S-sulfanylglutathionate(1-) | intracellular | - | - | -
MNXR37333_i | 2 H(+) + 2 S-sulfanylglutathionate(1-) <-> bisorganyltrisulfane + hydrogen sulfide | intracellular | - | - | -
MNXR37478_i | a DsrC protein with an intramolecular disulfide bond + hydrogen sulfide <-> [DsrC] persulfide | intracellular | - | - | -
MNXR21810_i | a DsrEFH complex + [DsrC] persulfide <-> [DsrEFH complex] persulfide + a DsrC sulfur carrier protein | intracellular | - | - | -
MNXR37480_i | a DsrEFH complex + a perthiol <-> [DsrEFH complex] persulfide + holo-[acyl-carrier protein] | intracellular | - | - | -
MNXR64034_i | a cis-delta11-C30:1-[acp] + a malonyl-[acp] <-> a cis-delta13-3-oxo-C32:1-[acp] + CO(2) + holo-[acyl-carrier protein] | intracellular | 2.3.1.41 | MetaCyc_GJ99_1754_MONOMER or MetaCyc_GJ99_2750_MONOMER or MetaCyc_GJ99_2764_MONOMER | -
MNXR64047_i | a cis-delta13-C32:1-[acp] + a malonyl-[acp] <-> a cis-delta15-3-oxo-C34:1-[acp] + CO(2) + holo-[acyl-carrier protein] | intracellular | 2.3.1.41 | MetaCyc_GJ99_1754_MONOMER or MetaCyc_GJ99_2750_MONOMER or MetaCyc_GJ99_2764_MONOMER | -
MNXR64038_i | a cis-docos-3-enoyl-[acp] + a malonyl-[acp] <-> a cis-delta5-3-oxo-C24:1-[acp] + CO(2) + holo-[acyl-carrier protein] | intracellular | 2.3.1.41 | MetaCyc_GJ99_1754_MONOMER or MetaCyc_GJ99_2750_MONOMER or MetaCyc_GJ99_2764_MONOMER | -
MNXR37884_i | CO(2) + a 3-oxo-myristoyl-[acp] + holo-[acyl-carrier protein] <-> a dodecanoyl-[acp] + a malonyl-[acp] | intracellular | 2.3.1.41 | - | -
MNXR37881_i | CO(2) + a 3-oxo-octanoyl-[acp] + holo-[acyl-carrier protein] <-> a malonyl-[acp] + a hexanoyl-[acp] | intracellular | 2.3.1.41 | - | -
MNXR24531_i | CoA + CO(2) + a 3-oxo-behenoyl-[acp] <-> icosanoyl-CoA(4-) + a malonyl-[acp] | intracellular | 2.3.1.41 | MetaCyc_GJ99_345_MONOMER or MetaCyc_GJ99_1582_MONOMER or MetaCyc_GJ99_2844_MONOMER or MetaCyc_GJ99_1754_MONOMER or MetaCyc_GJ99_2750_MONOMER or MetaCyc_GJ99_2764_MONOMER | -
MNXR61508_i | CO(2) + a 3-oxoacyl-[acp] + holo-[acyl-carrier protein] <-> a malonyl-[acp] + acyl-[acyl-carrier protein] | intracellular | 2.3.1.41 | MetaCyc_GJ99_2844_MONOMER or MetaCyc_GJ99_1754_MONOMER or MetaCyc_GJ99_2750_MONOMER or MetaCyc_GJ99_2764_MONOMER | -
MNXR47463_i | CO(2) + an acetoacetyl-[acp] + holo-[acyl-carrier protein] <-> acetyl-[acyl-carrier protein] + a malonyl-[acp] | intracellular | 2.3.1.41 | MetaCyc_GJ99_342_MONOMER or MetaCyc_GJ99_345_MONOMER or MetaCyc_GJ99_1582_MONOMER or MetaCyc_GJ99_2844_MONOMER | -
MNXR37883_i | CO(2) + a 3-oxo-dodecanoyl-[acp] + holo-[acyl-carrier protein] <-> a decanoyl-[acp] + a malonyl-[acp] | intracellular | 2.3.1.41 | MetaCyc_GJ99_2844_MONOMER | -
MNXR63795_i | H(+) + a decanoyl-[acp] + malonyl-CoA <-> CoA + CO(2) + a 3-oxo-dodecanoyl-[acp] | intracellular | 2.3.1.41 | MetaCyc_GJ99_2844_MONOMER or MetaCyc_GJ99_1754_MONOMER or MetaCyc_GJ99_2750_MONOMER or MetaCyc_GJ99_2764_MONOMER | -
MNXR23874_i | H(+) + NADPH + a 3-oxo-dodecanoyl-[acp] <-> a (R)-3-hydroxydodecanoyl-[acp] + NADP(+) | intracellular | 1.1.1.100 | - | -
MNXR23875_i | H2O + a trans dodec-2-enoyl-[acp] <-> a (R)-3-hydroxydodecanoyl-[acp] | intracellular | 4.2.1.59 | - | -
MNXR23878_i | H(+) + NADPH + a 3-oxo-myristoyl-[acp] <-> NADP(+) + an (3R)-3-hydroxymyristoyl-[acp] | intracellular | 1.1.1.100 | - | -
MNXR23879_i | H2O + a trans tetradec-2-enoyl-[acp] <-> an (3R)-3-hydroxymyristoyl-[acp] | intracellular | 4.2.1.59 | MetaCyc_GJ99_1492_MONOMER | -
MNXR38093_i | H(+) + UDP-2,3-bis(3-hydroxytetradecanoyl)-D-glucosamine(2-) + holo-[acyl-carrier protein] <-> UDP-3-O-[(3R)-3-hydroxytetradecanoyl]-D-glucosamine(1-) + an (3R)-3-hydroxymyristoyl-[acp] | intracellular | 2.3.1.191 | MetaCyc_GJ99_1491_MONOMER | -
MNXR38095_i | UDP-N-acetyl-alpha-D-glucosamine(2-) + an (3R)-3-hydroxymyristoyl-[acp] <-> UDP-3-O-[(3R)-3-hydroxytetradecanoyl]-N-acetyl-alpha-D-glucosamine + holo-[acyl-carrier protein] | intracellular | 2.3.1.129 | MetaCyc_GJ99_1493_MONOMER | -
MNXR37202_i | (KDO)2-(palmitoleoyl-myristoyl)-lipid A + holo-[acyl-carrier protein] <-> a myristoyl-[acp] + (KDO)2-(palmitoleoyl)-lipid IVA | intracellular | 2.3.1.- | - | -
MNXR37201_i | holo-[acyl-carrier protein] + Kdo2-lipid A(6-) <-> (KDO)2-(lauroyl)-lipid IVA + a myristoyl-[acp] | intracellular | 2.3.1.- | - | -
MNXR23953_i | H(+) + NADH(2-) + a trans tetradec-2-enoyl-[acp] <-> a myristoyl-[acp] + NAD(+) | intracellular | 1.3.1.9 | - | -
MNXR61443_i | H(+) + NADH(2-) + 2-methylacetoacetyl-CoA(4-) <-> 2-methyl-3-hydroxybutyryl-CoA + NAD(+) | intracellular | 1.1.1.178 | MetaCyc_GJ99_1531_MONOMER | -
MNXR64201_i | H2O + 2-methylbut-2-enoyl-CoA <-> 2-methyl-3-hydroxybutyryl-CoA | intracellular | 4.2.1.17 | MetaCyc_GJ99_801_MONOMER or MetaCyc_GJ99_1528_MONOMER or MetaCyc_GJ99_1529_MONOMER or MetaCyc_GJ99_2945_MONOMER or MetaCyc_GJ99_3916_MONOMER | -
MNXR62429_i | H(+) + NADH(2-) + acetoacetyl-CoA <-> (S)-3-hydroxybutanoyl-CoA(4-) + NAD(+) | intracellular | 1.1.1.35 | MetaCyc_GJ99_16_MONOMER | -
MNXR21100_i | H(+) + NADH(2-) + 3-methoxy-4-hydroxyphenylglycolaldehyde <-> 3-methoxy-4-hydroxyphenylglycol + NAD(+) | intracellular | 1.1.1.1 | MetaCyc_GJ99_1687_MONOMER or MetaCyc_GJ99_1995_MONOMER or MetaCyc_GJ99_2901_MONOMER | -
MNXR22914_i | H(+) + NADH(2-) + 3-methylthiopropanal <-> 3-methylthiopropanol + NAD(+) | intracellular | 1.1.1.1 | MetaCyc_GJ99_1687_MONOMER or MetaCyc_GJ99_1995_MONOMER or MetaCyc_GJ99_2901_MONOMER | -
MNXR64148_i | H2O + fatty aldehyde + NAD(+) <-> 2 H(+) + NADH(2-) + a straight chain 2,3,4-saturated fatty acid | intracellular | 1.2.1.- | - | -
MNXR64149_i | diphosphate(3-) + AMP + a straight chain 2,3,4-saturated fatty acyl CoA <-> CoA + ATP + a straight chain 2,3,4-saturated fatty acid | intracellular | 6.2.1.- | MetaCyc_GJ99_1938_MONOMER | -
MNXR22349_i | NADH(2-) + H2O <-> (6R)-6beta-hydroxy-1,4,5,6-tetrahydronicotinamide adenine dinucleotide | intracellular | - | - | -
MNXR22348_i | NADH(2-) + H2O <-> (6S)-6beta-hydroxy-1,4,5,6-tetrahydronicotinamide adenine dinucleotide | intracellular | - | - | -
RXN66-479 | phytenal: C20H38O + NAD(+) + H2O <-> phytenate: C20H37O2 + NADH(2-) + 2 H(+) | intracellular | - | - | -
RXN66-478 | phytol + NAD(+) <-> phytenal: C20H38O + NADH(2-) + H(+) | intracellular | - | MetaCyc_GJ99_1687_MONOMER or MetaCyc_GJ99_1995_MONOMER or MetaCyc_GJ99_2901_MONOMER | -
MNXR16261_i: 3-Methylbutanol:NAD(P) oxidoreductase | H(+) + NADH(2-) + 3-methylbutanal <-> isoamylol + NAD(+) | intracellular | 1.1.1.1, 1.1.1.265 | MetaCyc_GJ99_1687_MONOMER or MetaCyc_GJ99_1995_MONOMER or MetaCyc_GJ99_2901_MONOMER | -
MNXR22689_i | H(+) + NADH(2-) + 3-indoleglycolaldehyde <-> NAD(+) + indole-3-glycol | intracellular | 1.1.1.1 | MetaCyc_GJ99_1687_MONOMER or MetaCyc_GJ99_1995_MONOMER or MetaCyc_GJ99_2901_MONOMER | -
MNXR22890_i | H(+) + NADH(2-) + isobutyraldehyde <-> isobutanol + NAD(+) | intracellular | 1.1.1.1 | MetaCyc_GJ99_1687_MONOMER or MetaCyc_GJ99_1995_MONOMER or MetaCyc_GJ99_2901_MONOMER | -
MNXR7278_i: glycine:NAD+ oxidoreductase (deaminating) | H2O + glycine + NAD(+) <-> H(+) + NADH(2-) + NH4(+) + glyoxylate | intracellular | 1.4.1.1, 1.4.1.10 | MetaCyc_GJ99_3795_MONOMER | -
MNXR62931_i | H(+) + 2-iminoacetate + H2O <-> NH4(+) + glyoxylate | intracellular | 1.4.3.19 | - | -
MNXR3074_i | D-threo-isocitrate(3-) <-> succinate(2-) + glyoxylate | intracellular | 4.1.3.1 | MetaCyc_GJ99_1344_MONOMER or MetaCyc_GJ99_4157_MONOMER | -
MNXR56677_i: succinate:acceptor oxidoreductase | AH2 + fumarate(2-) <-> succinate(2-) + an oxidized electron acceptor | intracellular | 1.3.99.1 | Shew185_0614 or Shew185_0615 or Shew185_0616 or Shew185_2509 or Shew185_2510 or Shew185_2511 or Shew185_2512 or Shew185_3505 or Shew185_3959 or Shew185_3960 or Shew185_3961 or Shew185_3962 or Shew185_4193 or MetaCyc_GJ99_640_MONOMER or MetaCyc_GJ99_4090_MONOMER or MetaCyc_GJ99_639_MONOMER or MetaCyc_GJ99_2572_MONOMER or MetaCyc_GJ99_2573_MONOMER or MetaCyc_GJ99_4087_MONOMER or MetaCyc_GJ99_4088_MONOMER | -
MNXR62777_i | H(+) + AH2 + N-methylmyosmine <-> (S)-nicotine + an oxidized electron acceptor | intracellular | 1.3.99.- | - | -
MNXR62780_i | H2O + an oxidized electron acceptor + 4-oxo-4-(pyridin-3-yl)butanoate <-> AH2 + 4-(6-hydroxypyridin-3-yl)-4-oxobutanoate | intracellular | - | - | -
MNXR61178_i: ammonia monooxygenase | H2O + hydroxylamine + an oxidized electron acceptor <-> NH4(+) + AH2 + dioxygen | intracellular | 1.14.99.39 | - | -
MNXR63289_i | H(+) + 2-acetyllactate + an oxidized electron acceptor <-> CO(2) + butane-2,3-dione + AH2 | intracellular | - | - | -
MNXR62255_i | 2 H(+) + ascorbate + an oxidized electron acceptor <-> AH2 + Ascorbate radical | intracellular | - | - | -
MNXR56597_i: (R)-2-hydroxy-acid:acceptor 2-oxidoreductase | pyruvate + AH2 <-> (R)-lactate + an oxidized electron acceptor | intracellular | 1.1.99.6 | MetaCyc_GJ99_1082_MONOMER or MetaCyc_GJ99_2843_MONOMER or MetaCyc_GJ99_3626_MONOMER or MetaCyc_GJ99_3905_MONOMER | -
MNXR57817_i: hydrogen:(acceptor) oxidoreductase | AH2 <-> an oxidized electron acceptor + H2 | intracellular | 1.12.1.2, 1.12.2.1, 1.12.99.6 | MetaCyc_GJ99_1960_MONOMER | -
MNXR56715_i: ammonia:acceptor oxidoreductase | AH2 + hydroxylamine <-> NH4(+) + H2O + an oxidized electron acceptor | intracellular | 1.7.99.1 | MetaCyc_GJ99_1295_MONOMER | -
MNXR56711_i: AMP,sulfite:acceptor oxidoreductase (adenosine-5'-phosphosulfate-forming) | 2 H(+) + AMP + HSO(3)(-) + an oxidized electron acceptor <-> AH2 + adenosine 5'-phosphosulfate | intracellular | 1.8.99.2 | MetaCyc_GJ99_949_MONOMER | -
MNXR62055_i | H2O + 3-demethylubiquinol-8 + an oxidized electron acceptor <-> 5-methoxy-2-methyl-3-octaprenylhydroquinone + AH2 + dioxygen | intracellular | 1.14.-.- | MetaCyc_GJ99_3420_MONOMER | -
MNXR56657_i: D-Gluconate:acceptor 2-oxidoreductase | AH2 + 2-dehydro-D-gluconate <-> D-gluconate + an oxidized electron acceptor | intracellular | 1.1.99.3 | MetaCyc_GJ99_994_MONOMER | -
MNXR59494_i: donor:hydrogen-peroxide oxidoreductase | 2 H2O + an oxidized electron acceptor <-> hydrogen peroxide + AH2 | intracellular | 1.11.1.16, 1.11.1.21, 1.11.1.7 | MetaCyc_GJ99_3609_MONOMER | -
MNXR57578_i | 2 H(+) + 2-iminoacetate + 5'-deoxyadenosine + L-methionine zwitterion + 4-methylphenol + an oxidized electron acceptor <-> S-adenosyl-L-methionine + AH2 + L-tyrosine zwitterion | intracellular | 4.1.99.19 | MetaCyc_GJ99_2381_MONOMER | -
MNXR63485_i | AH2 + poly(sulfide) macromolecule <-> poly(sulfide) macromolecule + hydrogen sulfide + an oxidized electron acceptor | intracellular | 1.97.1.3 | MetaCyc_GJ99_557_MONOMER or MetaCyc_GJ99_3855_MONOMER or MetaCyc_GJ99_3996_MONOMER or MetaCyc_GJ99_4287_MONOMER | -
MNXR37787_i | H(+) + poly(sulfide) macromolecule <-> elemental sulfur + hydrogen sulfide | intracellular | - | - | -
MNXR57340_i: formate:acceptor oxidoreductase | H(+) + formate + an oxidized electron acceptor <-> CO(2) + AH2 | intracellular | 1.1.99.33 | MetaCyc_GJ99_104_MONOMER or MetaCyc_GJ99_105_MONOMER or MetaCyc_GJ99_3613_MONOMER or MetaCyc_GJ99_4236_MONOMER | -
MNXR62680_i | AH2 + (2E)-3-[(3aS,4S,5R,7aS)-5-hydroxy-7a-methyl-1-oxo-octahydro-1H-inden-4-yl]prop-2-enoyl-CoA <-> 5-hydroxy-3-[(3aS,4S,5R,7aS)-7a-methyl-1,5-dioxo-octahydro-1H-inden-4-yl]propanoyl-CoA + an oxidized electron acceptor | intracellular | 1.3.99.- | MetaCyc_GJ99_2943_MONOMER | -
MNXR22342_i | H(+) + NADPH + 3-[(3aS,4S,7aS)-7a-methyl-1,5-dioxo-octahydro-1H-inden-4-yl]propanoyl-CoA <-> 5-hydroxy-3-[(3aS,4S,5R,7aS)-7a-methyl-1,5-dioxo-octahydro-1H-inden-4-yl]propanoyl-CoA + NADP(+) | intracellular | 1.1.1.145 | MetaCyc_GJ99_1585_MONOMER | -
MNXR23871_i | H(+) + NADPH + a 3-oxo-decanoyl-[acp] <-> NADP(+) + an (R)-3-hydroxydecanoyl-[acp] | intracellular | 1.1.1.100 | - | -
MNXR20342_i | H2O + a trans-Δ2-decenoyl-[acp] <-> an (R)-3-hydroxydecanoyl-[acp] | intracellular | 4.2.1.59 | MetaCyc_GJ99_1453_MONOMER | -
MNXR23868_i | H(+) + NADPH + a 3-oxo-octanoyl-[acp] <-> a (R)-3-hydroxyoctanoyl-[acp] + NADP(+) | intracellular | 1.1.1.100 | - | -
MNXR20007_i | H2O + a trans oct-2-enoyl-[acp] <-> a (R)-3-hydroxyoctanoyl-[acp] | intracellular | 4.2.1.59 | - | -
MNXR23861_i | H(+) + NADPH + an acetoacetyl-[acp] <-> NADP(+) + a (R)-3-hydroxybutanoyl-[acp] | intracellular | 1.1.1.100 | - | -
MNXR20006_i | H2O + a crotonyl-[acp] <-> a (R)-3-hydroxybutanoyl-[acp] | intracellular | 4.2.1.59 | - | -
MNXR23864_i | H(+) + NADPH + a 3-oxo-hexanoyl-[acp] <-> an (R)-3-hydroxyhexanoyl-[acp] + NADP(+) | intracellular | 1.1.1.100 | - | -
MNXR23865_i | H2O + a trans hex-2-enoyl-[acp] <-> an (R)-3-hydroxyhexanoyl-[acp] | intracellular | 4.2.1.59 | - | -
MNXR63636_i | H(+) + NADPH + succinyl-CoA <-> CoA + 4-oxobutanoate + NADP(+) | intracellular | 1.2.1.76 | MetaCyc_GJ99_1205_MONOMER | -
MNXR62516_i | H(+) + H(+) + apo-4'-lycopenoate + NADPH <-> apo-4'-lycopenal + H2O + NADP(+) | intracellular | 1.2.1.- | MetaCyc_GJ99_265_MONOMER or MetaCyc_GJ99_1012_MONOMER or MetaCyc_GJ99_1035_MONOMER or MetaCyc_GJ99_1187_MONOMER | -
MNXR7654_i: 5,6,7,8-tetrahydropteridine:NADP+ oxidoreductase | H(+) + 6,7-dihydropteridine + NADPH <-> 5,6,7,8-tetrahydropteridine + NADP(+) | intracellular | 1.5.1.34 | MetaCyc_GJ99_971_MONOMER | -
MNXR7114_i: aldehyde:NADP+ oxidoreductase | H2O + aldehyde + NADP(+) <-> 2 H(+) + NADPH + fatty acid anion | intracellular | 1.2.1.4, 1.2.1.5 | MetaCyc_GJ99_265_MONOMER or MetaCyc_GJ99_1012_MONOMER or MetaCyc_GJ99_1035_MONOMER or MetaCyc_GJ99_1187_MONOMER | -
MNXR54127_i: N-Acyl-L-aspartate amidohydrolase | H2O + N-acyl-L-aspartic acid <-> L-aspartate(1-) + fatty acid anion | intracellular | 3.5.1.15 | MetaCyc_GJ99_1421_MONOMER or MetaCyc_GJ99_3836_MONOMER | -
MNXR59173_i: Carboxylic-ester hydrolase | H(+) + fatty acid anion + a primary alcohol <-> carboxylic ester + H2O | intracellular | 3.1.1.1 | MetaCyc_GJ99_2702_MONOMER or MetaCyc_GJ99_4335_MONOMER | -
MNXR61872_i | H2O + an N-acylated aliphatic-L-amino acid <-> fatty acid anion + an aliphatic L-amino acid | intracellular | 3.5.1.14 | MetaCyc_GJ99_4267_MONOMER | -
MNXR59497_i: Alkanal,reduced-FMN:oxygen oxidoreductase (1-hydroxylating, luminescing) | 2 H(+) + H2O + hnu + flavin mononucleotide + fatty acid anion <-> FMNH2 + aldehyde + dioxygen | intracellular | 1.14.14.3 | MetaCyc_GJ99_1207_MONOMER | -
MNXR37389_i: alcohol:azurin oxidoreductase | a primary alcohol + an oxidized azurin <-> aldehyde + a reduced azurin | intracellular | 1.1.9.1 | MetaCyc_GJ99_1687_MONOMER or MetaCyc_GJ99_1995_MONOMER or MetaCyc_GJ99_2901_MONOMER | -
MNXR37386_i | 2 an oxidized cytochrome cL + a primary alcohol <-> 2 a reduced cytochrome cL + aldehyde | intracellular | 1.1.2.7 | MetaCyc_GJ99_1687_MONOMER or MetaCyc_GJ99_1995_MONOMER or MetaCyc_GJ99_2901_MONOMER | -
MNXR37387_i | a primary alcohol + 2 an oxidized cytochrome c550 <-> aldehyde + 2 a reduced cytochrome c550 | intracellular | 1.1.2.8 | MetaCyc_GJ99_1687_MONOMER or MetaCyc_GJ99_1995_MONOMER or MetaCyc_GJ99_2901_MONOMER | -
MNXR57133_i: aldehyde:ferredoxin oxidoreductase | 3 H(+) + 2 reduced ferredoxin + fatty acid anion <-> 2 oxidized ferredoxin + H2O + aldehyde | intracellular | 1.2.7.5 | MetaCyc_GJ99_3208_MONOMER | -
MNXR14641_i: 2-oxo-acid carboxy-lyase (aldehyde-forming) | H(+) + a 2-oxocarboxylate <-> CO(2) + aldehyde | intracellular | 4.1.1.1 | MetaCyc_GJ99_572_MONOMER | -
MNXR14636_i: primary_alcohol:NADP+ oxidoreductase | H(+) + aldehyde + NADPH <-> NADP(+) + a primary alcohol | intracellular | 1.1.1.2, 1.1.1.71 | MetaCyc_GJ99_1687_MONOMER or MetaCyc_GJ99_1995_MONOMER or MetaCyc_GJ99_2901_MONOMER or MetaCyc_GJ99_4085_MONOMER | -
MNXR56440_i: phosphate-monoester phosphohydrolase | a primary alcohol + phosphate <-> phosphate monoester (0) + H2O | intracellular | 3.1.3.1, 3.1.3.2 | MetaCyc_GJ99_688_MONOMER or MetaCyc_GJ99_689_MONOMER or MetaCyc_GJ99_1208_MONOMER or MetaCyc_GJ99_1587_MONOMER or MetaCyc_GJ99_3002_MONOMER or MetaCyc_GJ99_3090_MONOMER or MetaCyc_GJ99_3774_MONOMER or MetaCyc_GJ99_2357_MONOMER | -
MNXR59196_i: Glycerophosphodiester glycerophosphohydrolase | H2O + glycerol 1-phosphodiester <-> H(+) + sn-glycerol 3-phosphate(2-) + a primary alcohol | intracellular | 3.1.4.46 | MetaCyc_GJ99_94_MONOMER or MetaCyc_GJ99_3903_MONOMER | -
MNXR63926_i | thioredoxin + alkyl hydroperoxide <-> thioredoxin disulfide + H2O + a primary alcohol | intracellular | 1.11.1.15 | MetaCyc_GJ99_2656_MONOMER | -
MNXR62107_i | H2O + NAD(+) + a primary alcohol <-> H(+) + NADH(2-) + alkyl hydroperoxide | intracellular | 1.8.1.- | MetaCyc_GJ99_1774_MONOMER or MetaCyc_GJ99_2394_MONOMER or MetaCyc_GJ99_3637_MONOMER or MetaCyc_GJ99_4359_MONOMER | -
MNXR22908_i | H(+) + NADH(2-) + 2-methylbutanal <-> 2-methylbutan-1-ol + NAD(+) | intracellular | 1.1.1.1 | MetaCyc_GJ99_1687_MONOMER or MetaCyc_GJ99_1995_MONOMER or MetaCyc_GJ99_2901_MONOMER | -
MNXR16307_i: 4-(phosphonooxy)threonine:NAD oxidoreductase | NADH(2-) + 3-ammonio-2-oxopropyl phosphate(1-) + CO(2) <-> 4-(phosphonooxy)-L-threonine + NAD(+) | intracellular | 1.1.1.262 | MetaCyc_GJ99_1075_MONOMER | -
RXN-13872 | NAD(+) <-> cyclic ADP-ribose: C15H20N5O13P2 + nicotinamide | intracellular | - | - | -
RXN-13873 | cyclic ADP-ribose: C15H20N5O13P2 + H2O <-> ADP-D-ribose + H(+) | intracellular | - | - | -
MNXR64144_i | H2O + fatty aldehyde + NAD(+) <-> 2 H(+) + NADH(2-) + a 2,3,4-saturated fatty acid | intracellular | 1.2.1.- | - | -
MNXR61858_i | diphosphate(3-) + AMP + a 2,3,4-saturated fatty acyl CoA <-> CoA + ATP + a 2,3,4-saturated fatty acid | intracellular | 6.2.1.3 | MetaCyc_GJ99_1938_MONOMER | -
MNXR64197_i | H2O + a 2,3,4-saturated fatty acyl CoA <-> H(+) + CoA + a 2,3,4-saturated fatty acid | intracellular | 3.1.2.2 | MetaCyc_GJ99_2933_MONOMER | -
MNXR24817_i | H(+) + NADH(2-) + a trans-2-enoyl-CoA <-> acyl-CoA + NAD(+) | intracellular | 1.3.1.44 | MetaCyc_GJ99_1638_MONOMER | -
MNXR22988_i | diphosphate(3-) + AMP + acyl-CoA <-> CoA + ATP + oleate | intracellular | 6.2.1.3 | MetaCyc_GJ99_1938_MONOMER | -
MNXR22237_i | H2O + an all-trans-retinyl ester <-> oleate + all-trans-retinol | intracellular | 3.1.1.1 | MetaCyc_GJ99_2702_MONOMER or MetaCyc_GJ99_4335_MONOMER | -
MNXR2010_i | diphosphate(3-) + AMP + oleoyl-CoA(4-) <-> CoA + ATP + oleate | intracellular | 6.2.1.3 | MetaCyc_GJ99_1938_MONOMER | -
MNXR62631_i | H2O + a dietary all-trans-retinyl ester <-> oleate + all-trans-retinol | intracellular | 3.1.1.3 | MetaCyc_GJ99_3023_MONOMER | -
MNXR62623_i | H(+) + NADH(2-) + trans-hex-2-enoyl-CoA <-> NAD(+) + hexanoyl-CoA | intracellular | 1.3.1.44 | - | -
MNXR2968_i: L-Histidinol:NAD+ oxidoreductase | 3 H(+) + 2 NADH(2-) + L-histidine zwitterion <-> L-histidinol(1+) + H2O + 2 NAD(+) | intracellular | 1.1.1.23 | MetaCyc_GJ99_2482_MONOMER | -
MNXR21032_i | H(+) + NADH(2-) + (5-hydroxyindol-3-yl)acetaldehyde <-> NAD(+) + 5-hydroxytryptophol | intracellular | 1.1.1.1 | MetaCyc_GJ99_1687_MONOMER or MetaCyc_GJ99_1995_MONOMER or MetaCyc_GJ99_2901_MONOMER | -
MNXR23444_i | H(+) + NADH(2-) + FMNH2 + dioxygen <-> 5,6-dimethylbenzimidazole + D-erythrose 4-phosphate(2-) + unknown + NAD(+) | intracellular | 1.14.99.40 | - | -
MNXR24134_i | selenophosphate + tRNA containing 5-methylaminomethyl-2-thiouridylate <-> tRNA containing 5-methylaminomethyl-2-selenouridine + unknown | intracellular | - | MetaCyc_GJ99_176_MONOMER | -
MNXR20704_i | H2O + octanal + NAD(+) <-> 2 H(+) + NADH(2-) + octanoate | intracellular | 1.2.1.3 | MetaCyc_GJ99_265_MONOMER or MetaCyc_GJ99_1012_MONOMER or MetaCyc_GJ99_1035_MONOMER or MetaCyc_GJ99_1187_MONOMER | -
MNXR26379_i | 2 H(+) + NADH(2-) + urate <-> 9H-xanthine + H2O + NAD(+) | intracellular | 1.17.1.4 | MetaCyc_GJ99_2830_MONOMER | -
RXN-13909 | q-10-formyldihydrofolate: C20H19N7O7 + NADH(2-) + H(+) <-> 10-formyltetrahydrofolate(2-) + NAD(+) | intracellular | - | MetaCyc_GJ99_971_MONOMER | -
MNXR62026_i | (6S)-5,6,7,8-tetrahydrofolate + N-formylmethionyl-tRNA(fMet) <-> 10-formyltetrahydrofolate(2-) + L-methionyl-tRNA(fMet) | intracellular | 2.1.2.9 | MetaCyc_GJ99_26_MONOMER | -
RXN-13907 | L-phenylalanine + 10-formyltetrahydrofolate(2-) + dioxygen <-> L-tyrosine zwitterion + 10-formyltetrahydrofolate-4a-carbinolamine: C20H21N7O8 | intracellular | - | MetaCyc_GJ99_1515_MONOMER | -
MNXR4244_i: L-phenylalanine,tetrahydrobiopterin:oxygen oxidoreductase(4-hydroxylating) | 5,6,7,8-tetrahydrobiopterin + dioxygen + L-phenylalanine <-> 4a-hydroxytetrahydrobiopterin + L-tyrosine zwitterion | intracellular | 1.14.16.1 | MetaCyc_GJ99_1515_MONOMER | -
MNXR37718_i | 4a-hydroxytetrahydrobiopterin <-> H2O + 7,8-dihydrobiopterin | intracellular | 4.2.1.96 | MetaCyc_GJ99_1516_MONOMER | -
MNXR37719_i | 5,6,7,8-tetrahydrobiopterin + NAD(+) <-> H(+) + NADH(2-) + 7,8-dihydrobiopterin | intracellular | 1.5.1.- | - | -
MNXR61936_i | 2 H(+) + NADH(2-) + sirohydrochlorin <-> H(+) + precorrin-2(7-) + NAD(+) | intracellular | 1.3.1.76 | MetaCyc_GJ99_2882_MONOMER | -
MNXR4115_i | H(+) + precorrin-3A(7-) + S-adenosyl-L-homocysteine <-> S-adenosyl-L-methionine + precorrin-2(7-) | intracellular | 2.1.1.130 | - | -
MNXR63613_i | 4 H(+) + cobalt-precorrin-2 <-> precorrin-2(7-) + Co(2+) | intracellular | 4.99.1.3 | - | -
MNXR5286_i | H(+) + 2 S-adenosyl-L-homocysteine + precorrin-2(7-) <-> 2 S-adenosyl-L-methionine + uroporphyrinogen III(8-) | intracellular | 2.1.1.107 | MetaCyc_GJ99_1831_MONOMER | -
MNXR5475_i: S-adenosyl-L-methionine:uroporphyrinogen-III C-methyltransferase | H(+) + S-adenosyl-L-homocysteine + precorrin-1(8-) <-> S-adenosyl-L-methionine + uroporphyrinogen III(8-) | intracellular | 2.1.1.107 | MetaCyc_GJ99_2882_MONOMER | -
MNXR19359_i: R02961 | H(+) + DNA-6-Methyl-Amino-Purines + S-adenosyl-L-homocysteine <-> DNA-Adenines + S-adenosyl-L-methionine | intracellular | 2.1.1.72 | MetaCyc_GJ99_2851_MONOMER or MetaCyc_GJ99_4214_MONOMER | -
MNXR19361_i | H(+) + S-adenosyl-L-homocysteine + a protein L-β-isoaspartate α-methyl ester <-> S-adenosyl-L-methionine + a [protein]-L-β-isoaspartate | intracellular | 2.1.1.77 | MetaCyc_GJ99_3240_MONOMER | -
RXN-13826 | precorrin-7: C44H52N4O14 + S-adenosyl-L-methionine <-> precorrin-8X(7-) + S-adenosyl-L-homocysteine + 2 H(+) | intracellular | - | - | -
RXN-13824 | precorrin-6B + S-adenosyl-L-methionine <-> precorrin-7: C44H52N4O14 + S-adenosyl-L-homocysteine + CO(2) + 3 H(+) | intracellular | - | - | -
MNXR32316_i | H(+) + S-adenosyl-L-homocysteine + acetate + precorrin-6A <-> precorrin-5(8-) + S-adenosyl-L-methionine + H2O | intracellular | 2.1.1.152 | - | -
MNXR36765_i | 2 H(+) + precorrin-4(8-) + S-adenosyl-L-homocysteine <-> S-adenosyl-L-methionine + precorrin-3B | intracellular | 2.1.1.131 | - | -